Glutathione metabolism in Klebsiella pneumoniae UHKPC26
Subsystem of AGORA2 Klebsiella pneumoniae UHKPC26, a genome-scale metabolic model of Klebsiella pneumoniae UHKPC26, version 2.01. It holds 13 reactions and 28 genes.
Reactions are grouped by the subsystem they have in other AGORA2 strains.

1. Alanyl Aminopeptidase (Cys-Gly), EC 3.4.11.1, 3.4.11.2, 3.4.11.23, 3.4.13.-, 3.4.13.18
   L-cysteinylglycine + H2O → L-cysteine + Glycine  (cytoplasm)
   Genes: WP_002904806.1 or HK34_RS00415 or HK34_RS11580 or HK34_RS18230 or HK34_RS24700 or HK34_RS11920 or HK34_RS02930 or HK34_RS00610 or WP_002913953.1 or HK34_RS02930
   Rhea 28786; KEGG R00899; MetaNetX MNXR95828

2. Gamma-Glutamylcysteine Synthetase, EC 6.3.2.2
   ATP + L-cysteine + L-glutamate → ADP + gamma-L-Glutamyl-L-cysteine + H+ + phosphate  (cytoplasm)
   Genes: HK34_RS05575 or WP_002914353.1
   Rhea 13288; KEGG R00894; MetaNetX MNXR100074

3. Glutathione Synthetase, EC 6.3.2.3
   ATP + gamma-L-Glutamyl-L-cysteine + Glycine → ADP + Reduced glutathione + H+ + phosphate  (cytoplasm)
   Genes: HK34_RS18615
   Rhea 13560; KEGG R00497; MetaNetX MNXR100450

4. Glutathione: 15-HPETE oxidoreductase
   15(S)-HPETE(1-) + 2 Reduced glutathione ⇌ Oxidized glutathione + H2O + (15S)-15-Hydroxy-5,8,11-cis-13-trans-eicosatetraenoate  (cytoplasm)
   Genes: WP_002901230.1 or WP_002909084.1 or HK34_RS01705

5. glutathione disulfide reductase, EC 1.8.1.7
   2 Reduced glutathione + NADP+ ⇌ Oxidized glutathione + H+ + NADPH  (cytoplasm)
   Genes: HK34_RS13035
   MetaNetX MNXR2826

6. Glutathione Peroxidase, EC 1.11.1.9
   2 Reduced glutathione + Hydrogen peroxide → Oxidized glutathione + 2 H2O  (cytoplasm)
   Genes: HK34_RS01705 or WP_002909084.1 or WP_002901230.1 or WP_002901230.1 or WP_002909084.1 or HK34_RS01705
   MetaNetX MNXR2828

7. Glutathione:poly(4-glutamyl-cysteinyl)glycine 4-glutamylcysteinyltransferase
   (gamma-Glutamylcysteine)n-glycine + Reduced glutathione ⇌ [Glu(-Cys)]n+1-Gly + Glycine  (cytoplasm)
   Genes: WP_004151873.1 or WP_004151413.1

8. (5-L-Glutamyl)-L-Amino-Acid 5-Glutamyltransferase (Cyclizing), EC 2.3.2.4
   gamma-L-Glutamyl-L-cysteine → 5-oxoprolinate + L-cysteine  (cytoplasm)
   Genes: WP_002886724.1 or WP_002910650.1
   KEGG R02743; MetaNetX MNXR105350

9. 5-Oxoproline Amidohydrolase (ATP-Hydrolysing) (Ir), EC 3.5.2.9
   5-oxoprolinate + ATP + 2 H2O → ADP + L-glutamate + H+ + phosphate  (cytoplasm)
   Genes: HK34_RS18655 or WP_004151024.1 or WP_002916572.1
   MetaNetX MNXR33124

10. (5-Glutamyl)-peptide:amino-acid 5-glutamyltransferase, EC 2.3.2.2
   L-3-Cyanoalanine + L-glutamate + H+ ⇌ gamma-Glutamyl-beta-cyanoalanine + H2O  (cytoplasm)
   Genes: HK34_RS06405 or HK34_RS24200
   MetaNetX MNXR74185

11. (5-Glutamyl)-peptide:amino-acid 5-glutamyltransferase, EC 2.3.2.2
   L-3-Cyanoalanine + L-glutamate + 2 H+ → gamma-Glutamyl-3-aminopropiononitrile + CO2 + H2O  (cytoplasm)
   Genes: HK34_RS24200 or HK34_RS06405
   MetaNetX MNXR79647

12. Gamma-glutamyltransferase, EC 2.3.2.2
   L-cysteinylglycine + L-glutamate → Reduced glutathione + H2O  (cytoplasm)
   Genes: HK34_RS24200 or HK34_RS06405
   MetaNetX MNXR31648

13. trypanothione:hydroperoxide oxidoreductase
   N1,N8-Bis(glutathionyl)spermidine + Hydroperoxide ⇌ H2O + ROH + Trypanothione disulfide  (cytoplasm)
   Genes: WP_002906030.1 or WP_002890386.1 or WP_002913805.1

Genes: HK34_RS06405, HK34_RS24200, WP_002904806.1, HK34_RS00415, HK34_RS11580, HK34_RS18230, HK34_RS24700, HK34_RS11920, HK34_RS02930, HK34_RS00610, WP_002913953.1, HK34_RS05575, WP_002914353.1, WP_002901230.1, WP_002909084.1, HK34_RS01705, HK34_RS13035, HK34_RS18615, HK34_RS18655, WP_004151024.1, WP_002916572.1, WP_004151873.1, WP_004151413.1, WP_002906030.1, WP_002890386.1, WP_002913805.1, WP_002886724.1, WP_002910650.1